One subsystem of AGORA2 Streptococcus agalactiae GB00867, a genome-scale metabolic model of Streptococcus agalactiae GB00867, version 2.01: 16 reactions and 12 genes.

reaction | equation | compartment | EC | gene rule | PMID
S-Adenosyl-L-methionine:zymosterol C-methyltransferase | S-Adenosyl-L-methionine + zymosterol <-> S-Adenosyl-L-homocysteine + Fecosterol + H+ | cytosol | - | SAG0342_RS120345 or WP_000158597.1 | -
S-Adenosyl-L-methionine: Cycloartenol Methyltransferase | S-Adenosyl-L-methionine + Cycloartenol <-> 24-Methylenecycloartanol + S-Adenosyl-L-homocysteine + H+ | cytosol | - | SAG0342_RS120345 or WP_000158597.1 | -
S-Adenosyl-L-methionine:5,7,4-trihydroxyflavone 4-O-methyltransferase | S-Adenosyl-L-methionine + Apigenin <-> Acacetin + S-Adenosyl-L-homocysteine + H+ | cytosol | - | WP_000244918.1 or SAG0342_RS118705 | -
hydroxycinnamoyl-CoA:anthocyanidin 3,5-diglucoside 5-O-glucoside-6-O-hydroxycinnamoyltransferase | Caffeoyl-CoA + Pelargonidin 3,5-di-beta-D-glucoside <-> CoA + H+ + Pelargonidin 3-glucoside 5-caffeoylglucoside | cytosol | - | SAG0342_RS117740 | -
hydroxycinnamoyl-CoA:anthocyanidin 3,5-diglucoside 5-O-glucoside-6-O-hydroxycinnamoyltransferase | Caffeoyl-CoA + Delphinidin 3,5-diglucoside <-> CoA + Delphinidin 3-glucoside 5-caffoyl-glucoside + H+ | cytosol | - | SAG0342_RS117740 | -
hydroxycinnamoyl-CoA:anthocyanidin 3,5-diglucoside 5-O-glucoside-6-O-hydroxycinnamoyltransferase | 4-coumaroyl-CoA(4-) + Pelargonidin 3,5-di-beta-D-glucoside <-> Pelargonidin 3-O-beta-D-glucoside 5-O-(6-coumaroyl-beta-D-glucoside) + CoA | cytosol | - | SAG0342_RS117740 | -
hydroxycinnamoyl-CoA:anthocyanidin 3,5-diglucoside 5-O-glucoside-6-O-hydroxycinnamoyltransferase | 4-coumaroyl-CoA(4-) + Delphinidin 3,5-diglucoside <-> Delphinidin 3-O-beta-D-glucoside 5-O-(6-coumaroyl-beta-D-glucoside) + CoA | cytosol | - | SAG0342_RS117740 | -
hydroxycinnamoyl-CoA:anthocyanidin 3,5-diglucoside 5-O-glucoside-6-O-hydroxycinnamoyltransferase | Caffeoyl-CoA + Cyanin <-> Cyanidin 3-glucoside 5-caffeoylglucoside + CoA + H+ | cytosol | - | SAG0342_RS117740 | -
hydroxycinnamoyl-CoA:anthocyanidin 3,5-diglucoside 5-O-glucoside-6-O-hydroxycinnamoyltransferase | 4-coumaroyl-CoA(4-) + Cyanin <-> Cyanidin 3-O-beta-D-glucoside 5-O-(6-coumaroyl-beta-D-glucoside) + CoA | cytosol | - | SAG0342_RS117740 | -
(R)-mandelate:NAD+ 2-oxidoreductase | NAD+ + (R)-Mandelate <-> Benzoylformate + H+ + NADH | cytosol | - | WP_000542452.1 or SAG0342_RS112850 | -
(R)-(+)-Citronellal:NAD+ Oxidoreductase | H2O + NAD+ + (R)-(+)-Citronellal <-> Citronellate + 2 H+ + NADH | cytosol | - | WP_000542452.1 or SAG0342_RS112850 | -
(S)-(-)-Citronellal:NAD+ Oxidoreductase | H2O + NAD+ + (S)-3,7-Dimethyloct-6-enal <-> Citronellate + 2 H+ + NADH | cytosol | - | WP_000542452.1 or SAG0342_RS112850 | -
thiomorpholine-3-carboxylate:NADP+ 5,6-oxidoreductase | NADP+ + Thiomorpholine 3-carboxylate <-> 3,4-Dehydrothiomorpholine-3-carboxylate + H+ + NADPH | cytosol | - | QOR44_RS05410 [WP_000673640.1] or QOR44_RS05405 [WP_000766628.1] | -
thiomorpholine-3-carboxylate:NAD+ 5,6-oxidoreductase | NAD+ + Thiomorpholine 3-carboxylate <-> 3,4-Dehydrothiomorpholine-3-carboxylate + H+ + NADH | cytosol | - | QOR44_RS05405 [WP_000766628.1] or QOR44_RS05410 [WP_000673640.1] | -
violaxanthin-neoxanthin isomerase (epoxide-opening) | Violaxanthin <-> Neoxanthin | cytosol | - | WP_000675284.1 or WP_000049271.1 or SAG0342_RS114275 | -
violaxanthin-neoxanthin isomerase (epoxide-opening) | 9-cis-Neoxanthin <-> 9-cis-Violaxanthin | cytosol | - | SAG0342_RS114275 or WP_000049271.1 or WP_000675284.1 | -

Genes: SAG0342_RS120345, WP_000158597.1, SAG0342_RS117740, WP_000542452.1, SAG0342_RS112850, WP_000244918.1, SAG0342_RS118705, QOR44_RS05410, QOR44_RS05405, WP_000675284.1, WP_000049271.1, SAG0342_RS114275

Subsystem: Flavonoid, isoflavonoid, and polyphenol metabolism